Pyrimidine metabolism in Alteromonas macleodii
Subsystem of MIT1002_union_SEED_model (C-CoMP-STC/GEM-mit1002), a genome-scale metabolic model of Alteromonas macleodii. It holds 74 reactions and 62 genes.
The model file names no subsystems; reactions are grouped by the subsystem or pathway that their identifiers have in BiGG, VMH, KEGG or MetaCyc, so a group may be only a fragment of its pathway.

- ATP + CMP + H+ <=> ADP + CDP in the cytosol_0. ATP:CMP phosphotransferase (EC 2.7.4.14, 2.7.4.25), encoded by MIT1002_02190.
- CDP + trdrd => H2O + dCDP + trdox in the cytosol_0. 2'-Deoxycytidine diphosphate:oxidized-thioredoxin 2'-oxidoreductase (EC 1.17.4.1), encoded by MIT1002_02196 or MIT1002_02195.
- ATP + dCDP <=> ADP + dCTP in the cytosol_0. ATP dCDP phosphotransferase (EC 2.7.4.6), encoded by MIT1002_02793.
- dCTP + Cytidine <=> CMP + H+ + dCDP in the cytosol_0. dCTP:cytidine 5'-phosphotransferase (EC 2.7.1.48), encoded by MIT1002_03498 or MIT1002_03301.
- ATP + H+ + dCMP <=> ADP + dCDP in the cytosol_0. ATP dCMP phosphotransferase (EC 2.7.4.14, 2.7.4.25), encoded by MIT1002_02190.
- Uridine + dCTP <=> H+ + UMP + dCDP in the cytosol_0. dCTP:uridine 5'-phosphotransferase (EC 2.7.1.48), encoded by MIT1002_03301 or MIT1002_03498.
- dATP + Uridine <=> H+ + UMP + dADP in the cytosol_0. dATP:uridine 5'-phosphotransferase (EC 2.7.1.48), encoded by MIT1002_03498 or MIT1002_03301.
- H2O + UMP => Phosphate + Uridine in the cytosol_0. Uridine 5'-monophosphate phosphohydrolase (EC 3.1.3.5), encoded by MIT1002_00704 or MIT1002_00713 or MIT1002_00871 or MIT1002_00705 or MIT1002_00703 or MIT1002_03991 or MIT1002_01726.
- Uridine + TTP => H+ + UMP + dTDP in the cytosol_0. dTTP:uridine 5'-phosphotransferase (EC 2.7.1.48), encoded by MIT1002_03498 or MIT1002_03301.
- dGTP + Uridine <=> H+ + UMP + dGDP in the cytosol_0. dGTP:uridine 5'-phosphotransferase (EC 2.7.1.48), encoded by MIT1002_03301 or MIT1002_03498.
- ATP + H+ + UMP <=> ADP + UDP in the cytosol_0. ATP UMP phosphotransferase (EC 2.7.4.14, 2.7.4.22, 2.7.4.4), encoded by MIT1002_01006 or MIT1002_00106 or MIT1002_02647 or MIT1002_02190.
- Uridine + dUTP <=> H+ + UMP + dUDP in the cytosol_0. dUTP:uridine 5'-phosphotransferase (EC 2.7.1.48), encoded by MIT1002_03301 or MIT1002_03498.
- ITP + Uridine <=> H+ + IDP + UMP in the cytosol_0. ITP:uridine 5'-phosphotransferase (EC 2.7.1.48), encoded by MIT1002_03498 or MIT1002_03301.
- ITP + Cytidine <=> CMP + H+ + IDP in the cytosol_0. ITP:cytidine 5'-phosphotransferase (EC 2.7.1.48), encoded by MIT1002_03498 or MIT1002_02190 or MIT1002_03301.
- dUTP + Cytidine <=> CMP + H+ + dUDP in the cytosol_0. dUTP:cytidine 5'-phosphotransferase (EC 2.7.1.48), encoded by MIT1002_03301 or MIT1002_03498.
- ATP + dUDP <=> ADP + dUTP in the cytosol_0. ATP dUDP phosphotransferase (EC 2.7.4.6), encoded by MIT1002_02793.
- H2O + dUTP => PPi + 2 H+ + dUMP in the cytosol_0. dUTP nucleotidohydrolase (EC 3.6.1.19, 3.6.1.23), encoded by MIT1002_02440 or MIT1002_00743 or MIT1002_00940.
- ATP + H+ + dUMP <=> ADP + dUDP in the cytosol_0. ATP dUMP phosphotransferase (EC 2.7.4.4, 2.7.4.9), encoded by MIT1002_01738 or MIT1002_00106 or MIT1002_01006.
- H2O + dUMP => Phosphate + Deoxyuridine in the cytosol_0. 2 Deoxyuridine 5 monophosphate phosphohydrolase (EC 3.1.3.5), encoded by MIT1002_00703 or MIT1002_00704 or MIT1002_00713 or MIT1002_00871 or MIT1002_03991 or MIT1002_00705 or MIT1002_01726 or MIT1002_02307.
- ATP + Deoxyuridine => ADP + H+ + dUMP in the cytosol_0. ATP:deoxyuridine 5'-phosphotransferase (EC 2.7.1.21), encoded by MIT1002_02889 or MIT1002_01273.
- 5-10-Methylenetetrahydrofolate + dUMP => dTMP + Dihydrofolate in the cytosol_0. 5,10-Methylenetetrahydrofolate:dUMP C-methyltransferase (EC 2.1.1.45), encoded by MIT1002_00651.
- H2O + dTMP => Phosphate + Thymidine in the cytosol_0. Thymidylate 5'-phosphohydrolase (EC 3.1.3.35, 3.1.3.5), encoded by MIT1002_00703 or MIT1002_00704 or MIT1002_00713 or MIT1002_00871 or MIT1002_03991 or MIT1002_00705 or MIT1002_02307 or MIT1002_01726.
- Phosphate + Thymidine <=> Thymine + deoxyribose-1-phosphate in the cytosol_0. thymidine phosphate deoxy alpha D ribosyltransferase (EC 2.4.2.2, 2.4.2.4), encoded by MIT1002_01116.
- Phosphate + Deoxyuridine <=> Uracil + deoxyribose-1-phosphate in the cytosol_0. deoxyuridine:orthophosphate 2-deoxy-D-ribosyltransferase (EC 2.4.2.1, 2.4.2.23, 2.4.2.3), encoded by MIT1002_01116.
- Uracil + ribose-5-phosphate => H2O + Pseudouridine 5'-phosphate in the cytosol_0. uracil hydro lyase adding D ribose 5 phosphatepseudouridine 5 phosphate forming (EC 3.2.-.-, 4.2.1.70), encoded by MIT1002_01829 or MIT1002_02679 or MIT1002_01773 or MIT1002_01435 or MIT1002_00658 or MIT1002_01725 or MIT1002_02529 or MIT1002_01219.
- Uracil + PRPP => PPi + H+ + UMP in the cytosol_0. UMP diphosphate phospho alpha D ribosyltransferase (EC 2.4.2.9), encoded by MIT1002_02893.
- H2O + Uridine <=> Uracil + D-Ribose in the cytosol_0. Uridine ribohydrolase (EC 3.2.2.3, 3.2.2.8), encoded by MIT1002_02989.
- Phosphate + Uridine <=> Uracil + Ribose 1-phosphate in the cytosol_0. Uridine phosphate alpha D ribosyltransferase (EC 2.4.2.2, 2.4.2.3), encoded by MIT1002_01116.
- O2 + Uracil + FMNH2 => FMN + (2Z)-3-(carbamoylamino)prop-2-eneperoxoic acid in the cytosol_0. uracil FMNH2 oxygen oxidoreductase uracil hydroxylating ring opening (EC 1.14.99.46), encoded by MIT1002_03468 or MIT1002_03463.
- H2O + (2Z)-3-(carbamoylamino)prop-2-eneperoxoic acid <=> H+ + Carbamate + (2Z)-3-aminoprop-2-eneperoxoic acid in the cytosol_0. (Z)-3-ureidoacrylate-peracid amidohydrolase (EC 3.5.1.-, 3.5.1.110), encoded by MIT1002_03467.
- H2O + (2Z)-3-(carbamoylamino)prop-2-enoate <=> H+ + Carbamate + (2Z)-3-aminoprop-2-enoate in the cytosol_0. Ureidoacrylate amidohydrolase (EC 3.5.1.110), encoded by MIT1002_03467.
- (2Z)-3-aminoprop-2-enoate => (2Z)-3-aminoprop-2-eneperoxoic acid in the cytosol_0. R09982, encoded by MIT1002_03466.
- H2O + H+ + (2Z)-3-aminoprop-2-enoate => NH3 + 3-Oxopropanoate in the cytosol_0. R09983 (EC 3.5.1.-), encoded by MIT1002_03465.
- NADP + Hydracrylic acid <=> NADPH + H+ + 3-Oxopropanoate in the cytosol_0. 3 hydroxypropionate NADP plus oxidoreductase (EC 1.1.1.-, 1.1.1.298), encoded by MIT1002_03464.
- Phosphate + Cytidine <=> Cytosine + Ribose 1-phosphate in the cytosol_0. Cytidine:orthophosphate alpha-D-ribosyltransferase (EC 2.4.2.2), encoded by MIT1002_01116.
- H2O + CMP <=> ribose-5-phosphate + Cytosine in the cytosol_0. Cytidine 5 monophosphate phosphoribohydrolase (EC 3.2.2.10), encoded by MIT1002_00986.
- H2O + Cytidine <=> D-Ribose + Cytosine in the cytosol_0. Cytidine ribohydrolase (EC 3.2.2.3, 3.2.2.8), encoded by MIT1002_02989.
- ATP + Thymidine => ADP + H+ + dTMP in the cytosol_0. ATP:thymidine 5'-phosphotransferase (EC 2.7.1.21), encoded by MIT1002_01273 or MIT1002_02889.
- ATP + H+ + dTMP <=> ADP + dTDP in the cytosol_0. ATP:dTMP phosphotransferase (EC 2.7.4.12, 2.7.4.13, 2.7.4.9), encoded by MIT1002_01738.
- ATP + dTDP <=> ADP + TTP in the cytosol_0. ATP dTDP phosphotransferase (EC 2.7.4.6), encoded by MIT1002_02793.
- TTP + Cytidine => CMP + H+ + dTDP in the cytosol_0. dTTP:cytidine 5'-phosphotransferase (EC 2.7.1.48), encoded by MIT1002_03498 or MIT1002_03301.
- dGTP + Cytidine <=> CMP + H+ + dGDP in the cytosol_0. dGTP:cytidine 5'-phosphotransferase (EC 2.7.1.48), encoded by MIT1002_03498 or MIT1002_03301.
- UTP + Uridine => UDP + H+ + UMP in the cytosol_0. UTP:uridine 5'-phosphotransferase (EC 2.7.1.48), encoded by MIT1002_03301 or MIT1002_03498.
- GTP + Uridine => GDP + H+ + UMP in the cytosol_0. GTP:uridine 5'-phosphotransferase (EC 2.7.1.48), encoded by MIT1002_03301 or MIT1002_03498.
- ATP + Uridine => ADP + H+ + UMP in the cytosol_0. ATP:uridine 5'-phosphotransferase (EC 2.7.1.48), encoded by MIT1002_03498 or MIT1002_03301.
- dATP + Cytidine <=> CMP + H+ + dADP in the cytosol_0. dATP:cytidine 5'-phosphotransferase (EC 2.7.1.48), encoded by MIT1002_03498 or MIT1002_03301.
- H2O + H+ + dCTP => NH3 + dUTP in the cytosol_0. dCTP aminohydrolase (EC 3.5.4.13), encoded by MIT1002_02489.
- 2 H2O + dCTP => PPi + NH3 + H+ + dUMP in the cytosol_0. dCTP aminohydrolase (dUMP-forming) (EC 3.5.4.30), encoded by MIT1002_01918.
- H2O + dCTP => PPi + 2 H+ + dCMP in the cytosol_0. dCTP nucleotidohydrolase (EC 3.6.1.12, 3.6.1.65, 3.6.1.9), encoded by MIT1002_00223.
- H2O + dCMP => Phosphate + Deoxycytidine in the cytosol_0. 2'-Deoxycytidine 5'-monophosphate phosphohydrolase (EC 3.1.3.-, 3.1.3.5), encoded by MIT1002_00703 or MIT1002_03991 or MIT1002_00705 or MIT1002_01726 or MIT1002_02307 or MIT1002_00713 or MIT1002_00704 or MIT1002_00871.
- H2O + H+ + Deoxycytidine => NH3 + Deoxyuridine in the cytosol_0. Deoxycytidine aminohydrolase (EC 3.5.4.14, 3.5.4.5), encoded by MIT1002_01918.
- ATP + CDP <=> ADP + CTP in the cytosol_0. ATP CDP phosphotransferase (EC 2.7.4.6), encoded by MIT1002_02793.
- H2O + CTP + H+ => NH3 + UTP in the cytosol_0. CTP aminohydrolase (EC 3.5.4.13), encoded by MIT1002_02489.
- H2O + UTP => PPi + 2 H+ + UMP in the cytosol_0. Uridine triphosphate pyrophosphohydrolase (EC 3.6.1.19, 3.6.1.8), encoded by MIT1002_00795.
- H2O + ATP + L-Glutamine + UTP => ADP + Phosphate + L-Glutamate + CTP + 2 H+ in the cytosol_0. UTP L glutamine amido ligase ADP forming (EC 6.3.4.2), encoded by MIT1002_00952 or MIT1002_00468.
- H2O + CTP => PPi + CMP + 2 H+ in the cytosol_0. CTP diphosphohydrolase diphosphate forming (EC 3.6.1.-, 3.6.1.65, 3.6.1.8), encoded by MIT1002_00795.
- ATP + NH3 + UTP => ADP + Phosphate + CTP + 2 H+ in the cytosol_0. UTP:ammonia ligase(ADP-forming) (EC 6.3.4.2), encoded by MIT1002_00952 or MIT1002_00468.
- UTP + Cytidine => UDP + CMP + H+ in the cytosol_0. UTP:cytidine 5'-phosphotransferase (EC 2.7.1.48), encoded by MIT1002_03498 or MIT1002_03301.
- ATP + UDP <=> ADP + UTP in the cytosol_0. ATP UDP phosphotransferase (EC 2.7.4.6), encoded by MIT1002_02793.
- ATP + 2'-Deoxy-5-hydroxymethylcytidine-5'-diphosphate => ADP + 2'-Deoxy-5-hydroxymethylcytidine-5'-triphosphate in the cytosol_0. ATP 2 deoxy 5 hydroxymethylcytidine 5 diphosphate phosphotransferase (EC 2.7.4.6), encoded by MIT1002_02793.
- H2O + UDP-glucose => 2 H+ + Glucose-1-phosphate + UMP in the cytosol_0. UDP glucose glucophosphohydrolase (EC 3.6.1.45, 3.6.1.8, 3.6.1.9), encoded by MIT1002_00223 or MIT1002_00795.
- H2O + S-Dihydroorotate <=> H+ + N-Carbamoyl-L-aspartate in the cytosol_0. (S)-Dihydroorotate amidohydrolase (EC 3.5.2.3), encoded by MIT1002_03750 or MIT1002_01475 or MIT1002_04065 or MIT1002_00902.
- H2O + CMP => Phosphate + Cytidine in the cytosol_0. Cytidine-5'-monophosphate phosphohydrolase (EC 3.1.3.5, 3.1.3.91), encoded by MIT1002_01726 or MIT1002_03991 or MIT1002_00705 or MIT1002_00703 or MIT1002_00871 or MIT1002_00704 or MIT1002_00713.
- GTP + Cytidine => GDP + CMP + H+ in the cytosol_0. GTP:cytidine 5'-phosphotransferase (EC 2.7.1.-, 2.7.1.48), encoded by MIT1002_03301 or MIT1002_03498.
- ATP + Cytidine => ADP + CMP + H+ in the cytosol_0. ATP:cytidine 5'-phosphotransferase (EC 2.7.1.-, 2.7.1.213, 2.7.1.48), encoded by MIT1002_03301 or MIT1002_03498.
- H2O + H+ + Cytidine => NH3 + Uridine in the cytosol_0. Cytidine aminohydrolase (EC 3.5.4.5), encoded by MIT1002_01918.
- H2O + UppppU => UTP + H+ + UMP in the cytosol_0. P1 P4 bis5 uridyl tetraphosphate uridylohydrolase (EC 3.6.1.17), encoded by MIT1002_00744.
- S-Dihydroorotate + Chinone <=> Orotate + Quinol in the cytosol_0. (S)-dihydroorotate:quinone oxidoreductase (EC 1.3.5.2), encoded by MIT1002_02035.
- PRPP + Orotate => PPi + H+ + Orotidylic acid in the cytosol_0. Orotidine 5 phosphate diphosphate phospho alpha D ribosyl transferase (EC 2.4.2.10), encoded by MIT1002_04070 or MIT1002_02524.
- H+ + Orotidylic acid => CO2 + UMP in the cytosol_0. orotidine 5 phosphate carboxy lyase UMP forming (EC 4.1.1.23), encoded by MIT1002_02184.
- H2O + 2 ATP + L-Glutamine + H2CO3 => 2 ADP + Phosphate + L-Glutamate + 2 H+ + Carbamoylphosphate in the cytosol_0. hydrogen carbonate L glutamine amido ligase ADP forming carbamate phosphorylating (EC 6.3.5.5), encoded by MIT1002_01467 or MIT1002_01466.
- L-Aspartate + Carbamoylphosphate => Phosphate + H+ + N-Carbamoyl-L-aspartate in the cytosol_0. Carbamoyl-phosphate:L-aspartate carbamoyltransferase (EC 2.1.3.2), encoded by MIT1002_00423.
- UDP + trdrd => H2O + dUDP + trdox in the cytosol_0. 2 Deoxyuridine 5 diphosphate oxidized thioredoxin 2 oxidoreductase (EC 1.17.4.1), encoded by MIT1002_02195 or MIT1002_02196.
- NADP + trdrd => NADPH + H+ + trdox in the cytosol_0. NADPH oxidized thioredoxin oxidoreductase (EC 1.6.4.5, 1.8.1.9), encoded by MIT1002_02235 or MIT1002_01838.